One subsystem of SRR9220115.asm1 (Gibbons-Lab/2021_microbiome_course_data), a genome-scale metabolic model of an organism or community that the file does not name: 3 reactions and 4 genes.
The model file names no subsystems; reactions are grouped by the subsystem or pathway that their identifiers have in BiGG, VMH, KEGG or MetaCyc, so a group may be only a fragment of its pathway.

1. BUTCT2
   Acetoacetate + Butanoyl-CoA → Acetoacetyl-CoA + Butyrate (n-C4:0)  (cytosol)
   Genes: k141_79_31 and k141_79_32

2. GCDH
   Glutaryl-CoA mitochondria ⇌ Crotonoyl-CoA + CO2 + H+  (cytosol)
   Genes: k141_222_80

3. OGDE1
   2 Oxoadipate + Lipoamide + H+ → S-Glutaryldihydrolipoamide + CO2  (cytosol)
   Genes: k141_191_161

Genes: k141_79_31, k141_79_32, k141_222_80, k141_191_161

Subsystem: Lysine degradation